Fatty acid biosynthesis in Latilactobacillus curvatus
Subsystem of Lactobacillus curvatus strain FLEC03 (Tjmoutinho/Lactobacillus), a genome-scale metabolic model of Latilactobacillus curvatus. It holds 9 reactions and 1 gene.
The model file names no subsystems; reactions are grouped by the subsystem or pathway that their identifiers have in BiGG, VMH, KEGG or MetaCyc, so a group may be only a fragment of its pathway.

- NADH + 2 H+ + (2E)-Dodecenoyl-[acp] => NAD + Dodecanoyl-ACP in the cytosol. Dodecanoyl-[acyl-carrier protein]:malonyl-CoA C-acyltransferase(decarboxylating, oxoacyl- and enoyl-reducing) (EC 1.3.1.9, 2.3.1.86), encoded by 28038__SBML_DOT*SBML_DOT__peg_._742.
- NADH + 2 H+ + (2E)-Decenoyl-[acp] => NAD + Decanoyl-ACP in the cytosol. Decanoyl-[acyl-carrier protein]:malonyl-CoA C-acyltransferase(decarboxylating, oxoacyl- and enoyl-reducing) (EC 1.3.1.9, 2.3.1.86), encoded by 28038__SBML_DOT*SBML_DOT__peg_._742.
- NADH + 2 H+ + But-2-enoyl-[acyl-carrier protein] => NAD + Butyryl-ACP in the cytosol. Butyryl-[acyl-carrier protein]:malonyl-CoA C-acyltransferase(decarboxylating, oxoacyl- and enoyl-reducing) (EC 1.3.1.9, 2.3.1.86), encoded by 28038__SBML_DOT*SBML_DOT__peg_._742.
- NADH + H+ + (2E)-Octadecenoyl-[acp] <=> NAD + Stearoyl-[acyl-carrier protein] in the cytosol. rxn07579 (EC 1.3.1.-, 1.3.1.9), encoded by 28038__SBML_DOT*SBML_DOT__peg_._742.
- NADH + H+ + (2E)-Octenoyl-[acp] => NAD + Octanoyl-ACP in the cytosol. Octanoyl-[acyl-carrier protein]:malonyl-CoA C-acyltransferase(decarboxylating, oxoacyl- and enoyl-reducing) (EC 1.3.1.9, 2.3.1.86), encoded by 28038__SBML_DOT*SBML_DOT__peg_._742.
- NADH + H+ + (2E)-Hexadecenoyl-[acp] => NAD + hexadecanoyl-acp in the cytosol. Hexadecanoyl-[acyl-carrier protein]:malonyl-CoA C-acyltransferase(decarboxylating, oxoacyl- and enoyl-reducing) (EC 1.3.1.9, 2.3.1.86), encoded by 28038__SBML_DOT*SBML_DOT__peg_._742.
- NADH + 2 H+ + (2E)-Tetradecenoyl-[acp] => NAD + Myristoyl-ACP in the cytosol. Tetradecanoyl-[acyl-carrier protein]:malonyl-CoA C-acyltransferase(decarboxylating, oxoacyl- and enoyl-reducing) (EC 1.3.1.9, 2.3.1.86), encoded by 28038__SBML_DOT*SBML_DOT__peg_._742.
- NADH + H+ + (2E)-Hexenoyl-[acp] => NAD + Hexanoyl-ACP in the cytosol. Hexanoyl-[acyl-carrier protein]:malonyl-CoA C-acyltransferase(decarboxylating, oxoacyl- and enoyl-reducing) (EC 1.3.1.9, 2.3.1.86), encoded by 28038__SBML_DOT*SBML_DOT__peg_._742.
- CoA + CO2 + Acetoacetyl-ACP => Acetyl-CoA + Malonyl-acyl-carrierprotein- in the cytosol. FabH (EC 2.3.1.180), no gene assigned.